AGORA2 Bacillus atrophaeus BACI051 N: Thiamine metabolism
Organism: Bacillus atrophaeus BACI051 N
18 reactions and 33 genes.

reaction | equation | compartment | EC | gene rule | PMID
AHMMPS: 4-amino-5-hydroxymethyl-2-methylpyrimidine synthetase | 5-amino-1-(5-phospho-D-ribosyl)imidazole + H2O => 4-Amino-5-hydroxymethyl-2-methylpyrimidine + glycolaldehyde + 0.5 O2 + phosphate | cytosol | - | BAC51N_RS05190 | -
HMPK1: hydroxymethylpyrimidine kinase (ATP) | 4-Amino-5-hydroxymethyl-2-methylpyrimidine + ATP => 4-Amino-2-methyl-5-phosphomethylpyrimidine + ADP + H+ | cytosol | 2.7.1.49 | BAC51N_RS03390 | -
PMPK: phosphomethylpyrimidine kinase | 4-Amino-2-methyl-5-phosphomethylpyrimidine + ATP => 2-Methyl-4-amino-5-hydroxymethylpyrimidine diphosphate + ADP | cytosol | 2.7.4.7 | 876283.3.709_18.peg | -
TMPPP: thiamine-phosphate diphosphorylase | 2-Methyl-4-amino-5-hydroxymethylpyrimidine diphosphate + 4-Methyl-5-(2-phosphoethyl)-thiazole + H+ => Diphosphate + Thiamin monophosphate | cytosol | 2.5.1.3 | BAC51N_RS12605 | -
TMPK: thiamine-phosphate kinase | ATP + Thiamin monophosphate => ADP + Thiamine diphosphate | cytosol | 2.7.4.16 | WP_003328538.1 or BAC51N_RS17440 | -
TDP: Thiamin Pyrophosphatase | H2O + Thiamine diphosphate => H+ + phosphate + Thiamin monophosphate | cytosol | 3.6.1.-, 3.6.1.15 | WP_013390615.1 | -
TMPPP_1: Thiamine-phosphate diphosphorylase | 2-Methyl-4-amino-5-hydroxymethylpyrimidine diphosphate + 4-Methyl-5-[2-(phosphonooxy)ethyl]-1,3-thiazole-2-carboxylate + 2 H+ <=> CO2 + Diphosphate + Thiamin monophosphate | cytosol | - | 876283.3.2672_5.peg | -
AMPMS2: 4-amino-2-methyl-5-phosphomethylpyrimidine synthetase | 5-amino-1-(5-phospho-D-ribosyl)imidazole + H2O + NAD+ => 4-Amino-2-methyl-5-phosphomethylpyrimidine + 2 Formate + 3 H+ + NADH | cytosol | - | - | -
AMPMS3: 4-amino-2-methyl-5-phosphomethylpyrimidine synthetase | 5-amino-1-(5-phospho-D-ribosyl)imidazole + S-Adenosyl-L-methionine => 4-Amino-2-methyl-5-phosphomethylpyrimidine + carbon monoxide + 5-Deoxyadenosine + Formate + 2 H+ + L-methionine | cytosol | - | 876283.3.1076_16.peg | -
GLYO: Glycine oxidase | Glycine + O2 => Hydrogen peroxide + Iminoglycine | cytosol | 1.4.3.19 | 876283.3.713.peg | -
DXYTST: Thiazole synthase | 1-deoxy-D-xylulose 5-phosphate + Iminoglycine + Thiocarboxy-[ThiS protein] <=> 2-[(2R,5Z)-2-Carboxy-4-methylthiazol-5(2H)-ylidene]ethyl phosphate + 2 H2O + H+ + [ThiS protein] | cytosol | - | 876283.3.711.peg | -
GLYO1: Glycine oxidase | Glycine + H2O + O2 => glyoxylate + Hydrogen peroxide + Ammonium | cytosol | 1.4.3.19, 1.4.3.3 | BAC51N_RS03410 or WP_003327560.1 | -
THII: tRNA uracil 4-sulfurtransferase | Adenylyl-[ThiS protein] + S-sulfanylcysteine-[IscS protein] + NADPH <=> AMP + HS-[IscS protein] + NADP+ + Thiocarboxy-[ThiS protein] | cytosol | - | 876283.3.4215_15.peg | -
THZPSN: thiazole phosphate synthesis | ATP + L-cysteine + 1-deoxy-D-xylulose 5-phosphate + L-tyrosine => 4-Hydroxy-benzyl alcohol + 4-Methyl-5-(2-phosphoethyl)-thiazole + L-alanine + AMP + CO2 + H2O + H+ + Diphosphate | cytosol | - | (BAC51N_RS19590 or BAC51N_RS04650 or WP_003327024.1 or BAC51N_RS15430 or WP_003325257.1 or WP_003325308.1) and BAC51N_RS03405 and unknown gene and BAC51N_RS03400 and (BAC51N_RS03395 or BAC51N_RS02145) and unknown gene | -
TMDPK: Thiamin Pyrophosphokinase (Ec 2.7.6.2) | ATP + Thiamin => AMP + H+ + Thiamine diphosphate | cytosol | 2.7.6.2 | BAC51N_RS01405 | -
TMK: thiamine kinase | ATP + Thiamin => ADP + H+ + Thiamin monophosphate | cytosol | 2.7.1.89 | WP_013390704.1 | -
TMN: thiaminase | H2O + Thiamin => 4-Amino-5-hydroxymethyl-2-methylpyrimidine + 4-Methyl-5-(2-hydroxyethyl)-thiazole + H+ | cytosol | 3.5.99.2 | BAC51N_RS03420 or (WP_003327947.1 or WP_003326766.1 or BAC51N_RS09325 or BAC51N_RS04495) | -
HETZK: hydroxyethylthiazole kinase | 4-Methyl-5-(2-hydroxyethyl)-thiazole + ATP => 4-Methyl-5-(2-phosphoethyl)-thiazole + ADP + H+ | cytosol | 2.7.1.50 | WP_013390689.1 or BAC51N_RS12600 | -

Genes: BAC51N_RS05190, 876283.3.1076_16.peg, 876283.3.711.peg, 876283.3.713.peg, BAC51N_RS03410, WP_003327560.1, WP_013390689.1, BAC51N_RS12600, BAC51N_RS03390, 876283.3.709_18.peg, WP_013390615.1, 876283.3.4215_15.peg, BAC51N_RS19590, BAC51N_RS04650, WP_003327024.1, BAC51N_RS15430, WP_003325257.1, WP_003325308.1, BAC51N_RS03405, BAC51N_RS03400, BAC51N_RS03395, BAC51N_RS02145, BAC51N_RS01405, WP_013390704.1, BAC51N_RS03420, WP_003327947.1, WP_003326766.1, BAC51N_RS09325, BAC51N_RS04495, WP_003328538.1, BAC51N_RS17440, BAC51N_RS12605, 876283.3.2672_5.peg